# Microbial metabolism in diverse environments - Arcticibacterium luteifluviistationis (part 1 of 2)
KEGG pathway als01120
Organism: Arcticibacterium luteifluviistationis (Prokaryotes > Bacteria > Bacteroidota > Arcticibacterium)
Projected from a reference pathway through KEGG orthologs, so not all of it need apply to this organism.
Class: Pathway map

Pentose phosphate pathway, non-oxidative phase, fructose-6P => ribose-5P (module M00007, complete in this genome)
1) D-Fructose 6-phosphate + D-Glyceraldehyde 3-phosphate <=> D-Erythrose 4-phosphate + D-Xylulose 5-phosphate (R01067, EC 2.2.1.1). Catalysed by transketolase: DJ013_09725, DJ013_09730.
2) D-Erythrose 4-phosphate + D-Fructose 6-phosphate <=> Sedoheptulose 7-phosphate + D-Glyceraldehyde 3-phosphate. Sedoheptulose 7-phosphate + D-Glyceraldehyde 3-phosphate <=> D-Erythrose 4-phosphate + D-Fructose 6-phosphate (R08575, EC 2.2.1.2). Catalysed by transaldolase: fsa (DJ013_03705), fsa (DJ013_05445).
3) Sedoheptulose 7-phosphate + D-Glyceraldehyde 3-phosphate <=> D-Ribose 5-phosphate + D-Xylulose 5-phosphate (R01641, EC 2.2.1.1). Catalysed by transketolase: DJ013_09725, DJ013_09730.
4) D-Xylulose 5-phosphate <=> D-Ribulose 5-phosphate. D-Ribulose 5-phosphate <=> D-Xylulose 5-phosphate (R01529, EC 5.1.3.1). Catalysed by ribulose-phosphate 3-epimerase: DJ013_08625.
5) D-Ribulose 5-phosphate <=> D-Ribose 5-phosphate. D-Ribose 5-phosphate <=> D-Ribulose 5-phosphate (R01056, EC 5.3.1.6). Catalysed by ribose 5-phosphate isomerase B: rpiB (DJ013_13510).

Galacturonate degradation, bacteria, galacturonate => pyruvate + glyceraldehyde-3P (module M00631, complete in this genome)
1) D-Galacturonate <=> D-Tagaturonate (R01983, EC 5.3.1.12). Catalysed by glucuronate isomerase: DJ013_05835.
2) D-Tagaturonate <=> D-Altronate. D-Altronate + NAD+ <=> D-Tagaturonate + NADH + H+ (R02555, EC 1.1.1.58). Catalysed by tagaturonate reductase: DJ013_05845, DJ013_17140.
3) D-Altronate <=> 2-Dehydro-3-deoxy-D-gluconate. D-Altronate <=> 2-Dehydro-3-deoxy-D-gluconate + H2O (R01540, EC 4.2.1.7). Catalysed by altronate hydrolase: DJ013_05840.
4) 2-Dehydro-3-deoxy-D-gluconate <=> 2-Dehydro-3-deoxy-6-phospho-D-gluconate. ATP + 2-Dehydro-3-deoxy-D-gluconate <=> ADP + 2-Dehydro-3-deoxy-6-phospho-D-gluconate (R01541, EC 2.7.1.45). Catalysed by 2-dehydro-3-deoxygluconokinase: DJ013_05830, DJ013_09530.
5) 2-Dehydro-3-deoxy-6-phospho-D-gluconate <=> Pyruvate + D-Glyceraldehyde 3-phosphate. 2-Dehydro-3-deoxy-6-phospho-D-gluconate <=> D-Glyceraldehyde 3-phosphate + Pyruvate (R05605, EC 4.1.2.14). Catalysed by 2-dehydro-3-deoxyphosphogluconate aldolase / (4S)-4-hydroxy-2-oxoglutarate aldolase: DJ013_00470, DJ013_05825, DJ013_14450, DJ013_16035.

Methylcitrate cycle (module M00982, complete in this genome)
1) Oxaloacetate + Propanoyl-CoA <=> 2-Methylcitrate. 2-Methylcitrate + CoA <=> Propanoyl-CoA + Oxaloacetate + H2O (R00931, EC 2.3.3.5). Catalysed by 2-methylcitrate synthase: DJ013_17550.
2) 2-Methylcitrate <=> 2-Methyl-trans-aconitate. Reaction R11263. No gene is listed for this step.
3) 2-Methyl-trans-aconitate <=> (Z)-But-2-ene-1,2,3-tricarboxylate. Reaction R11264. No gene is listed for this step.
* Alternative to steps 2-3: 2-Methylcitrate <=> (Z)-But-2-ene-1,2,3-tricarboxylate. 2-Methylcitrate <=> (Z)-But-2-ene-1,2,3-tricarboxylate + H2O (R04424, EC 4.2.1.79). Catalysed by 2-methylcitrate dehydratase: DJ013_17540.
4) (Z)-But-2-ene-1,2,3-tricarboxylate <=> (2S,3R)-3-Hydroxybutane-1,2,3-tricarboxylate. Reaction R04425. No gene is listed for this step.
5) (2S,3R)-3-Hydroxybutane-1,2,3-tricarboxylate <=> Succinate. (2S,3R)-3-Hydroxybutane-1,2,3-tricarboxylate <=> Pyruvate + Succinate (R00409, EC 4.1.3.30). Catalysed by methylisocitrate lyase: prpB (DJ013_17545).
6) Succinate <=> Fumarate. Quinone + Succinate <=> Hydroquinone + Fumarate (R02164, EC 1.3.5.1). Catalysed by succinate dehydrogenase flavoprotein subunit: DJ013_15490; succinate dehydrogenase iron-sulfur subunit: DJ013_15495.
7) Fumarate <=> (S)-Malate. (S)-Malate <=> Fumarate + H2O (R01082, EC 4.2.1.2). Catalysed by fumarate hydratase, class II: fumC (DJ013_09625).
8) (S)-Malate <=> Oxaloacetate. (S)-Malate + NAD+ <=> Oxaloacetate + NADH + H+ (R00342, EC 1.1.1.37). Catalysed by malate dehydrogenase: mdh (DJ013_21845). Alternatively: (S)-Malate + Quinone <=> Oxaloacetate + Hydroquinone (R00361, EC 1.1.5.4). Catalysed by malate dehydrogenase (quinone): mqo (DJ013_19820).

Phosphate acetyltransferase-acetate kinase pathway, acetyl-CoA => acetate (module M00579, complete in this genome)
1) Acetyl-CoA <=> Acetyl phosphate. Acetyl-CoA + Orthophosphate <=> CoA + Acetyl phosphate (R00230, EC 2.3.1.8). Catalysed by phosphate acetyltransferase: DJ013_02685.
2) Acetyl phosphate <=> Acetate. ATP + Acetate <=> ADP + Acetyl phosphate (R00315, EC 2.7.2.1). Catalysed by acetate kinase: DJ013_02690.

Reductive pentose phosphate cycle (Calvin cycle) (module M00165, partly present)
1) CO2 + D-Ribulose 1,5-bisphosphate <=> 3-Phospho-D-glycerate. Reaction R00024. No gene is listed for this step.
2) 3-Phospho-D-glycerate <=> 3-Phospho-D-glyceroyl phosphate. ATP + 3-Phospho-D-glycerate <=> ADP + 3-Phospho-D-glyceroyl phosphate (R01512, EC 2.7.2.3). Catalysed by phosphoglycerate kinase: pgk (DJ013_13240).
3) 3-Phospho-D-glyceroyl phosphate <=> D-Glyceraldehyde 3-phosphate. D-Glyceraldehyde 3-phosphate + Orthophosphate + NAD+ <=> 3-Phospho-D-glyceroyl phosphate + NADH + H+ (R01061, EC 1.2.1.12). Catalysed by glyceraldehyde 3-phosphate dehydrogenase (phosphorylating): gap (DJ013_01175).
4) D-Glyceraldehyde 3-phosphate <=> Glycerone phosphate (R01015, EC 5.3.1.1). Catalysed by triosephosphate isomerase (TIM): DJ013_15620.
5) D-Glyceraldehyde 3-phosphate + Glycerone phosphate <=> D-Fructose 1,6-bisphosphate. D-Fructose 1,6-bisphosphate <=> Glycerone phosphate + D-Glyceraldehyde 3-phosphate (R01068, EC 4.1.2.13). Catalysed by fructose-bisphosphate aldolase, class II: DJ013_06395.
6) D-Fructose 1,6-bisphosphate <=> D-Fructose 6-phosphate. D-Fructose 1,6-bisphosphate + H2O <=> D-Fructose 6-phosphate + Orthophosphate (R00762, EC 3.1.3.11). Catalysed by fructose-1,6-bisphosphatase I: DJ013_09535.
7) D-Fructose 6-phosphate + D-Glyceraldehyde 3-phosphate <=> D-Erythrose 4-phosphate + D-Xylulose 5-phosphate. Reaction R01067 (DJ013_09725, DJ013_09730), as in step 1 of module M00007.
8) D-Erythrose 4-phosphate + Glycerone phosphate <=> Sedoheptulose 1,7-bisphosphate. Sedoheptulose 1,7-bisphosphate <=> Glycerone phosphate + D-Erythrose 4-phosphate (R01829, EC 4.1.2.13). Catalysed by fructose-bisphosphate aldolase, class II: DJ013_06395.
9) From the product of step 7: D-Erythrose 4-phosphate + D-Fructose 6-phosphate <=> Sedoheptulose 7-phosphate + D-Glyceraldehyde 3-phosphate. Reaction R08575 (fsa), as in step 2 of module M00007.
10) From the product of step 8: Sedoheptulose 1,7-bisphosphate <=> Sedoheptulose 7-phosphate. Reaction R01845. No gene is listed for this step.
11) Sedoheptulose 7-phosphate + D-Glyceraldehyde 3-phosphate <=> D-Ribose 5-phosphate + D-Xylulose 5-phosphate. Reaction R01641 (DJ013_09725, DJ013_09730), as in step 3 of module M00007.
12) D-Ribose 5-phosphate <=> D-Ribulose 5-phosphate. Reaction R01056 (rpiB), as in step 5 of module M00007.
13) From the product of step 11: D-Xylulose 5-phosphate <=> D-Ribulose 5-phosphate. Reaction R01529 (DJ013_08625), as in step 4 of module M00007.
14) D-Ribulose 5-phosphate <=> D-Ribulose 1,5-bisphosphate. Reaction R01523. No gene is listed for this step.

Pentose phosphate pathway (Pentose phosphate cycle) (module M00004, partly present)
1) beta-D-Glucose 6-phosphate <=> D-Glucono-1,5-lactone 6-phosphate. Reaction R02736 or R10907. No gene is listed for this step.
2) D-Glucono-1,5-lactone 6-phosphate <=> 6-Phospho-D-gluconate. D-Glucono-1,5-lactone 6-phosphate + H2O <=> 6-Phospho-D-gluconate (R02035, EC 3.1.1.31). Catalysed by 6-phosphogluconolactonase: DJ013_06365.
3) 6-Phospho-D-gluconate <=> D-Ribulose 5-phosphate. 6-Phospho-D-gluconate + NADP+ <=> D-Ribulose 5-phosphate + CO2 + NADPH + H+ (R01528, EC 1.1.1.44). Catalysed by 6-phosphogluconate dehydrogenase: DJ013_10580. Alternatively: 6-Phospho-D-gluconate + NAD+ <=> D-Ribulose 5-phosphate + CO2 + NADH + H+ (R10221, EC 1.1.1.343). Catalysed by 6-phosphogluconate dehydrogenase: DJ013_10580.
4) D-Ribulose 5-phosphate <=> D-Xylulose 5-phosphate. Reaction R01529 (DJ013_08625), as in step 4 of module M00007.
5) From the product of step 3: D-Ribulose 5-phosphate <=> D-Ribose 5-phosphate. Reaction R01056 (rpiB), as in step 5 of module M00007.
6) D-Ribose 5-phosphate + D-Xylulose 5-phosphate <=> Sedoheptulose 7-phosphate + D-Glyceraldehyde 3-phosphate. Reaction R01641 (DJ013_09725, DJ013_09730), as in step 3 of module M00007.
7) Sedoheptulose 7-phosphate + D-Glyceraldehyde 3-phosphate <=> D-Erythrose 4-phosphate + D-Fructose 6-phosphate. Reaction R08575 (fsa), as in step 2 of module M00007.
8) D-Erythrose 4-phosphate + D-Xylulose 5-phosphate <=> D-Fructose 6-phosphate + D-Glyceraldehyde 3-phosphate. Reaction R01067 (DJ013_09725, DJ013_09730), as in step 1 of module M00007.
9) D-Fructose 6-phosphate <=> alpha-D-Glucose 6-phosphate. alpha-D-Glucose 6-phosphate <=> D-Fructose 6-phosphate (R13199, EC 5.3.1.9). Catalysed by glucose-6-phosphate isomerase: DJ013_03045.
10) alpha-D-Glucose 6-phosphate <=> beta-D-Glucose 6-phosphate (R02739, EC 5.3.1.9). Catalysed by glucose-6-phosphate isomerase: DJ013_03045.

Reductive citrate cycle (Arnon-Buchanan cycle) (module M00173, partly present)
1) Acetyl-CoA <=> Pyruvate. Reaction R01196 or R10866. No gene is listed for this step.
2) Pyruvate <=> Phosphoenolpyruvate. Reaction R00199 or R00206. No gene is listed for this step.
3) Phosphoenolpyruvate <=> Oxaloacetate. Reaction R00345. No gene is listed for this step.
* Alternative to steps 2-3: Pyruvate <=> Oxaloacetate. ATP + Pyruvate + HCO3- <=> ADP + Orthophosphate + Oxaloacetate (R00344, EC 6.4.1.1). Catalysed by pyruvate carboxylase: DJ013_16410.
4) Oxaloacetate <=> (S)-Malate. Reaction R00342 (mdh), as in step 8 of module M00982.
5) (S)-Malate <=> Fumarate. Reaction R01082 (fumC), as in step 7 of module M00982.
6) Fumarate <=> Succinate. Reaction R02164 (DJ013_15490, DJ013_15495), as in step 6 of module M00982.
7) Succinate <=> Succinyl-CoA. ATP + Succinate + CoA <=> ADP + Orthophosphate + Succinyl-CoA (R00405, EC 6.2.1.5). Catalysed by succinyl-CoA synthetase alpha subunit: DJ013_12895; succinyl-CoA synthetase beta subunit: DJ013_09690.
8) Succinyl-CoA <=> 2-Oxoglutarate. Reaction R01197. No gene is listed for this step.
9) 2-Oxoglutarate <=> Isocitrate. Isocitrate + NADP+ <=> 2-Oxoglutarate + CO2 + NADPH + H+ (R00267, EC 1.1.1.42). Catalysed by isocitrate dehydrogenase: DJ013_16370.
10) Isocitrate <=> cis-Aconitate. Isocitrate <=> cis-Aconitate + H2O (R01900, EC 4.2.1.3). Catalysed by aconitate hydratase: DJ013_12125.
11) cis-Aconitate <=> Citrate. Citrate <=> cis-Aconitate + H2O (R01325, EC 4.2.1.3). Catalysed by aconitate hydratase: DJ013_12125.
12) Citrate <=> (3S)-Citryl-CoA. Reaction R01322. No gene is listed for this step.
13) (3S)-Citryl-CoA <=> Oxaloacetate + Acetyl-CoA. Reaction R00354. No gene is listed for this step.

Assimilatory sulfate reduction, sulfate => H2S (module M00176, partly present)
1) Sulfate <=> Adenylyl sulfate. ATP + Sulfate <=> Diphosphate + Adenylyl sulfate (R00529, EC 2.7.7.4). Catalysed by sulfate adenylyltransferase subunit 1: DJ013_10620; sulfate adenylyltransferase subunit 2: DJ013_10625.
2) Adenylyl sulfate <=> 3'-Phosphoadenylyl sulfate. Reaction R00509. No gene is listed for this step.
3) 3'-Phosphoadenylyl sulfate <=> Sulfite. Thioredoxin + 3'-Phosphoadenylyl sulfate <=> Thioredoxin disulfide + Sulfite + Adenosine 3',5'-bisphosphate (R02021, EC 1.8.4.8). Catalysed by phosphoadenosine phosphosulfate reductase: DJ013_10630.
4) Sulfite <=> Hydrogen sulfide. Hydrogen sulfide + 3 NADP+ + 3 H2O <=> Sulfite + 3 NADPH + 3 H+ (R00858, EC 1.8.1.2). Catalysed by sulfite reductase (NADPH) flavoprotein alpha-component: DJ013_15780. Alternatively: Hydrogen sulfide + 6 Oxidized ferredoxin + 3 H2O <=> Sulfite + 6 Reduced ferredoxin + 6 H+ (R00859, EC 1.8.7.1). Catalysed by sulfite reductase (ferredoxin): DJ013_10645.

Coenzyme M biosynthesis (module M00358, partly present)
1) Phosphoenolpyruvate <=> (2R)-O-Phospho-3-sulfolactate. (2R)-O-Phospho-3-sulfolactate <=> Sulfite + Phosphoenolpyruvate (R07476, EC 4.4.1.19). Catalysed by phosphosulfolactate synthase: DJ013_06600.
2) (2R)-O-Phospho-3-sulfolactate <=> (2R)-3-Sulfolactate. (2R)-O-Phospho-3-sulfolactate + H2O <=> (2R)-3-Sulfolactate + Orthophosphate (R05789, EC 3.1.3.71). Catalysed by 2-phosphosulfolactate phosphatase: DJ013_16465.
3) (2R)-3-Sulfolactate <=> 3-Sulfopyruvate. (2R)-3-Sulfolactate + NAD+ <=> 3-Sulfopyruvate + NADH + H+ (R07136, EC 1.1.1.37). Catalysed by malate dehydrogenase: mdh.
4) 3-Sulfopyruvate <=> Sulfoacetaldehyde. Reaction R05774. No gene is listed for this step.
5) Sulfoacetaldehyde <=> Coenzyme M. Reaction R09153. No gene is listed for this step.

Formaldehyde assimilation, ribulose monophosphate pathway (module M00345, partly present)
1) D-Ribulose 5-phosphate + Formaldehyde <=> D-arabino-Hex-3-ulose 6-phosphate (R05338, EC 4.1.2.43). Catalysed by 3-hexulose-6-phosphate synthase: DJ013_10535.
2) D-arabino-Hex-3-ulose 6-phosphate <=> D-Fructose 6-phosphate. Reaction R05339. No gene is listed for this step.
3) D-Fructose 6-phosphate <=> D-Fructose 1,6-bisphosphate. ATP + D-Fructose 6-phosphate <=> ADP + D-Fructose 1,6-bisphosphate (R00756, EC 2.7.1.11). Catalysed by 6-phosphofructokinase 1: pfkA (DJ013_06905).
4) D-Fructose 1,6-bisphosphate <=> D-Glyceraldehyde 3-phosphate. Reaction R01068 (DJ013_06395), as in step 5 of module M00165.

Assimilatory nitrate reduction, nitrate => ammonia (module M00531, partly present)
1) Nitrate <=> Nitrite. Nitrite + H2O + 2 Oxidized ferredoxin <=> Nitrate + 2 Reduced ferredoxin (R00791, EC 1.7.7.2). Catalysed by ferredoxin-nitrate reductase: DJ013_15755.
2) Nitrite <=> Ammonia. Ammonia + 3 NAD+ + 2 H2O <=> Nitrite + 3 NADH + 3 H+ (R00787, EC 1.7.1.15). Catalysed by nitrite reductase (NADH) large subunit: DJ013_15745; nitrite reductase (NADH) small subunit: nirD (DJ013_15740).

Sulfur oxidation, tetrathionate intermediate (S4I) pathway, thiosulfate => sulfur + sulfate + thiosulfate (module M00984, partly present)
1) Thiosulfate <=> Tetrathionate. 2 Thiosulfate + Decylubiquinone <=> Tetrathionate + Decylubiquinol (R07177, EC 1.8.5.2). Catalysed by thiosulfate dehydrogenase (quinone) large subunit: DJ013_04230. Alternatively: 2 Thiosulfate + 2 Ferricytochrome c <=> Tetrathionate + 2 Ferrocytochrome c (R00029, EC 1.8.2.2). Catalysed by thiosulfate dehydrogenase: DJ013_03195.
2) Tetrathionate <=> Sulfur + Thiosulfate + Sulfate. Reaction R13400. No gene is listed for this step.

Further reactions
* Acetyl-CoA <=> Malonyl-CoA. ATP + Acetyl-CoA + HCO3- <=> ADP + Orthophosphate + Malonyl-CoA (R00742, EC 6.4.1.2). Catalysed by acetyl-CoA carboxylase, biotin carboxylase subunit: accC (DJ013_13950); acetyl-CoA carboxylase carboxyl transferase subunit alpha: DJ013_10975; acetyl-CoA carboxylase carboxyl transferase subunit beta: DJ013_16885; acetyl-CoA carboxylase biotin carboxyl carrier protein: accB (DJ013_13955).
* (S)-3-Hydroxybutanoyl-CoA <=> Acetoacetyl-CoA. (S)-3-Hydroxybutanoyl-CoA + NAD+ <=> Acetoacetyl-CoA + NADH + H+ (R01975, EC 1.1.1.35). Catalysed by 3-hydroxyacyl-CoA dehydrogenase: DJ013_15470.
* Acetoacetyl-CoA <=> Acetyl-CoA. 2 Acetyl-CoA <=> CoA + Acetoacetyl-CoA (R00238, EC 2.3.1.16, 2.3.1.9). Catalysed by acetyl-CoA C-acetyltransferase: DJ013_06700, DJ013_07880; acetyl-CoA acyltransferase: DJ013_15475.
* 2-Hydroxy-2,4-pentadienoate <=> 4-Hydroxy-2-oxopentanoate. 2-Hydroxy-2,4-pentadienoate + H2O <=> 4-Hydroxy-2-oxopentanoate (R02601, EC 4.2.1.80). Catalysed by 2-keto-4-pentenoate hydratase: DJ013_14435.
* Oxaloacetate + Acetyl-CoA <=> Citrate. Citrate + CoA <=> Acetyl-CoA + H2O + Oxaloacetate (R00351, EC 2.3.3.1, 2.3.3.5). Catalysed by citrate synthase: gltA (DJ013_12370); 2-methylcitrate synthase: DJ013_17550.
* Isocitrate <=> Oxalosuccinate. Isocitrate + NADP+ <=> Oxalosuccinate + NADPH + H+ (R01899, EC 1.1.1.42). Catalysed by isocitrate dehydrogenase: DJ013_16370.
* Oxalosuccinate <=> 2-Oxoglutarate. Oxalosuccinate <=> 2-Oxoglutarate + CO2 (R00268, EC 1.1.1.42). Catalysed by isocitrate dehydrogenase: DJ013_16370.
* 2-Oxoglutarate <=> L-Glutamate. L-Glutamate + NADP+ + H2O <=> 2-Oxoglutarate + Ammonia + NADPH + H+ (R00248, EC 1.4.1.13, 1.4.1.4). Catalysed by glutamate dehydrogenase (NADP+): DJ013_19060; glutamate synthase (NADPH) large chain: DJ013_10615; glutamate synthase (NADPH) small chain: gltD (DJ013_10610).
* 5-Oxopentanoate <=> Glutarate. 5-Oxopentanoate + NAD+ + H2O <=> Glutarate + NADH + H+ (R02401, EC 1.2.1.20). Catalysed by succinate-semialdehyde dehydrogenase / glutarate-semialdehyde dehydrogenase: DJ013_18170.
* (S)-2-Hydroxyglutarate <=> 2-Oxoglutarate. (S)-2-Hydroxyglutarate + Quinone <=> 2-Oxoglutarate + Hydroquinone (R12217, EC 1.1.5.13). Catalysed by (S)-2-hydroxyglutarate dehydrogenase: DJ013_05935.
* Glycine <=> L-Serine. 5,10-Methylenetetrahydrofolate + Glycine + H2O <=> Tetrahydrofolate + L-Serine (R00945, EC 2.1.2.1). Catalysed by glycine hydroxymethyltransferase: glyA (DJ013_07415).
* Hydroxypyruvate <=> D-Glycerate. D-Glycerate + NAD+ <=> Hydroxypyruvate + NADH + H+ (R01388, EC 1.1.1.26, 1.1.1.29). Catalysed by glyoxylate reductase: DJ013_05910; glycerate dehydrogenase: DJ013_15850.
* D-Glycerate <=> 2-Phospho-D-glycerate. D-Glycerate + ATP <=> 2-Phospho-D-glycerate + ADP (R08572, EC 2.7.1.165). Catalysed by glycerate 2-kinase: DJ013_18930.
* 2-Phospho-D-glycerate <=> Phosphoenolpyruvate. 2-Phospho-D-glycerate <=> Phosphoenolpyruvate + H2O (R00658, EC 4.2.1.11). Catalysed by enolase 1/2/3: DJ013_11015.
* trans-Cinnamate <=> cis-3-(3-Carboxyethenyl)-3,5-cyclohexadiene-1,2-diol. trans-Cinnamate + Oxygen + NADH + H+ <=> cis-3-(3-Carboxyethenyl)-3,5-cyclohexadiene-1,2-diol + NAD+ (R06783, EC 1.14.12.19). Catalysed by 3-phenylpropionate/trans-cinnamate dioxygenase ferredoxin reductase component: DJ013_00500.
* 2-Hydroxy-6-ketononatrienedioate <=> 2-Hydroxy-2,4-pentadienoate. 2-Hydroxy-6-ketononatrienedioate + H2O <=> 2-Hydroxy-2,4-pentadienoate + Fumarate (R06789, EC 3.7.1.14). Catalysed by 2-hydroxy-6-oxonona-2,4-dienedioate hydrolase: DJ013_00860.
* Phenylacetic acid <=> Phenylacetyl-CoA. ATP + Phenylacetic acid + CoA <=> AMP + Diphosphate + Phenylacetyl-CoA (R02539, EC 6.2.1.30). Catalysed by phenylacetate-CoA ligase: DJ013_13655.
* 2-(1,2-Epoxy-1,2-dihydrophenyl)acetyl-CoA <=> 2-Oxepin-2(3H)-ylideneacetyl-CoA (R09837, EC 5.3.3.18). Catalysed by 2-(1,2-epoxy-1,2-dihydrophenyl)acetyl-CoA isomerase: DJ013_07460.
* 3-Oxo-5,6-dehydrosuberyl-CoA <=> 5-Carboxy-2-pentenoyl-CoA. 3-Oxo-5,6-dehydrosuberyl-CoA + CoA <=> 5-Carboxy-2-pentenoyl-CoA + Acetyl-CoA (R09839, EC 2.3.1.223). Catalysed by 2-(1,2-epoxy-1,2-dihydrophenyl)acetyl-CoA isomerase: DJ013_07460.
* 3-Oxoadipyl-CoA <=> Succinyl-CoA. Succinyl-CoA + Acetyl-CoA <=> CoA + 3-Oxoadipyl-CoA (R00829, EC 2.3.1.16). Catalysed by acetyl-CoA acyltransferase: DJ013_15475.
* Coenzyme M 7-mercaptoheptanoylthreonine-phosphate heterodisulfide <=> Coenzyme B + Coenzyme M. Coenzyme M 7-mercaptoheptanoylthreonine-phosphate heterodisulfide + Dihydromethanophenazine <=> Coenzyme B + Coenzyme M + Methanophenazine (R04540, EC 1.8.98.1). Catalysed by heterodisulfide reductase subunit D: DJ013_18050.
* Acetate <=> Acetyl-CoA. ATP + Acetate + CoA <=> AMP + Diphosphate + Acetyl-CoA (R00235, EC 6.2.1.1). Catalysed by acetyl-CoA synthetase: acs (DJ013_11195).
* 10-Formyltetrahydrofolate <=> 5,10-Methenyltetrahydrofolate. 5,10-Methenyltetrahydrofolate + H2O <=> 10-Formyltetrahydrofolate + H+ (R01655, EC 3.5.4.9). Catalysed by methylenetetrahydrofolate dehydrogenase (NADP+) / methenyltetrahydrofolate cyclohydrolase: DJ013_00145.
* 5,10-Methenyltetrahydrofolate <=> 5,10-Methylenetetrahydrofolate. 5,10-Methylenetetrahydrofolate + NADP+ <=> 5,10-Methenyltetrahydrofolate + NADPH (R01220, EC 1.5.1.5). Catalysed by methylenetetrahydrofolate dehydrogenase (NADP+) / methenyltetrahydrofolate cyclohydrolase: DJ013_00145.
* 5,10-Methylenetetrahydrofolate <=> 5-Methyltetrahydrofolate. 5-Methyltetrahydrofolate + NAD+ <=> 5,10-Methylenetetrahydrofolate + NADH + H+ (R07168, EC 1.5.1.54). Catalysed by methylenetetrahydrofolate reductase (NADH): DJ013_21070.
* D-Galactonate <=> 2-Dehydro-3-deoxy-D-galactonate. D-Galactonate <=> 2-Dehydro-3-deoxy-D-galactonate + H2O (R03033, EC 4.2.1.6). Catalysed by galactonate dehydratase: DJ013_00460, DJ013_14440, DJ013_14470, DJ013_21525.
* L-Aspartate <=> 4-Phospho-L-aspartate. ATP + L-Aspartate <=> ADP + 4-Phospho-L-aspartate (R00480, EC 2.7.2.4). Catalysed by aspartate kinase: DJ013_16725; bifunctional aspartokinase / homoserine dehydrogenase 1: DJ013_08560.
* 4-Phospho-L-aspartate <=> L-Aspartate 4-semialdehyde. L-Aspartate 4-semialdehyde + Orthophosphate + NADP+ <=> 4-Phospho-L-aspartate + NADPH + H+ (R02291, EC 1.2.1.11). Catalysed by aspartate-semialdehyde dehydrogenase: DJ013_16750.
* L-Ribulose 5-phosphate <=> D-Xylulose 5-phosphate (R05850, EC 5.1.3.4). Catalysed by L-ribulose-5-phosphate 4-epimerase: araD (DJ013_15710).
* (S)-Malate <=> Pyruvate + CO2. (S)-Malate + NADP+ <=> Pyruvate + CO2 + NADPH + H+ (R00216, EC 1.1.1.40). Catalysed by malate dehydrogenase (oxaloacetate-decarboxylating)(NADP+): DJ013_03280.
* 2-Oxo-2,3-dihydrofuran-5-acetate <=> 3-Oxoadipate. 2-Oxo-2,3-dihydrofuran-5-acetate + H2O <=> 3-Oxoadipate (R02991, EC 3.1.1.24). Catalysed by 3-oxoadipate enol-lactonase: pcaD (DJ013_20515).
* Nitrous oxide <=> Nitrogen. Nitrogen + 2 Ferricytochrome c + H2O <=> Nitrous oxide + 2 Ferrocytochrome c + 2 H+ (R02804, EC 1.7.2.4). Catalysed by nitrous-oxide reductase: nosZ (DJ013_18470).
* Acetaldehyde <=> Acetate. Acetaldehyde + NAD+ + H2O <=> Acetate + NADH + H+ (R00710, EC 1.2.1.3). Catalysed by aldehyde dehydrogenase (NAD+): DJ013_14920.
* Glycolaldehyde <=> Glycolate. Glycolaldehyde + NAD+ + H2O <=> Glycolate + NADH + H+ (R01333, EC 1.2.1.21). Catalysed by lactaldehyde dehydrogenase / glycolaldehyde dehydrogenase: DJ013_00560.
* Glycolate <=> Glyoxylate. Glycolate + NAD+ <=> Glyoxylate + NADH + H+ (R00717, EC 1.1.1.26, 1.1.1.29). Catalysed by glyoxylate reductase: DJ013_05910; glycerate dehydrogenase: DJ013_15850.
* Succinate + 2-Hydroxy-2,4-pentadienoate <=> 2-Hydroxy-6-oxonona-2,4-diene-1,9-dioate. 2-Hydroxy-2,4-pentadienoate + Succinate <=> 2-Hydroxy-6-oxonona-2,4-diene-1,9-dioate + H2O (R02603, EC 3.7.1.14). Catalysed by 2-hydroxy-6-oxonona-2,4-dienedioate hydrolase: DJ013_00860.
* Pyruvate <=> Phosphoenolpyruvate. ATP + Pyruvate <=> ADP + Phosphoenolpyruvate (R00200, EC 2.7.1.40). Catalysed by pyruvate kinase: pyk (DJ013_15435).
* Pyruvate <=> Acetyl-CoA. Pyruvate + CoA + NAD+ <=> Acetyl-CoA + CO2 + NADH + H+ (R00209, EC 1.2.1.104). Catalysed by pyruvate dehydrogenase E1 component subunit alpha: pdhA (DJ013_16710); pyruvate dehydrogenase E1 component subunit beta: DJ013_05305; dihydrolipoyl dehydrogenase: lpdA (DJ013_08160), lpdA (DJ013_16530); pyruvate dehydrogenase E2 component (dihydrolipoyllysine-residue acetyltransferase): DJ013_04715.
* Succinate semialdehyde <=> Succinate. Succinate semialdehyde + NAD+ + H2O <=> Succinate + NADH + H+ (R00713, EC 1.2.1.16). Catalysed by succinate-semialdehyde dehydrogenase / glutarate-semialdehyde dehydrogenase: DJ013_18170.
